Bdivergens1802A (maureencarey/paradigm): Fatty acid elongation
Organism: an organism or community that the file does not name
7 reactions and 2 genes.
The model file names no subsystems; reactions are grouped by the subsystem or pathway that their identifiers have in BiGG, VMH, KEGG or MetaCyc, so a group may be only a fragment of its pathway.

1. B-ketoacyl synthetase (palmitate, n-C16:0) (KAS8), EC 2.3.1.41, 2.3.1.85
   Acetyl-CoA + 20 H+ + 7 Malonyl CoA C24H33N7O19P3S + 14 NADPH → 7 CO2 + 8 CoA + 6 H2O + Hexadecanoate (n-C16:0) + 14 NADP+  (cytosol)
   Genes: Bdiv_034510-t42_1-p1

2. Fatty acyl CoA synthase  n C80CoA   lumped reaction (FAS80COA_L), EC 2.3.1.86
   Acetyl-CoA + 9 H+ + 3 Malonyl CoA C24H33N7O19P3S + 6 NADPH → 3 CO2 + 3 CoA + 3 H2O + 6 NADP+ + Octanoyl-CoA (n-C8:0CoA)  (cytosol)
   Genes: Bdiv_012900-t42_1-p1

3. Fatty acyl CoA synthase  n C100CoA (FAS100COA), EC 2.3.1.86
   3 H+ + Malonyl CoA C24H33N7O19P3S + 2 NADPH + Octanoyl-CoA (n-C8:0CoA) → CO2 + CoA + Decanoyl-CoA (n-C10:0CoA) + H2O + 2 NADP+  (cytosol)
   Genes: Bdiv_012900-t42_1-p1

4. Fatty acyl CoA synthase  n C120CoA (FAS120COA), EC 2.3.1.86
   Decanoyl-CoA (n-C10:0CoA) + 3 H+ + Malonyl CoA C24H33N7O19P3S + 2 NADPH → CO2 + CoA + Dodecanoyl-CoA (n-C12:0CoA) + H2O + 2 NADP+  (cytosol)
   Genes: Bdiv_012900-t42_1-p1

5. Fatty acyl CoA synthase  n C140CoA (FAS140COA), EC 2.3.1.86
   Dodecanoyl-CoA (n-C12:0CoA) + 3 H+ + Malonyl CoA C24H33N7O19P3S + 2 NADPH → CO2 + CoA + H2O + 2 NADP+ + Tetradecanoyl-CoA (n-C14:0CoA)  (cytosol)
   Genes: Bdiv_012900-t42_1-p1

6. Fatty acyl CoA synthase  n C160CoA (FAS160COA), EC 2.3.1.86
   3 H+ + Malonyl CoA C24H33N7O19P3S + 2 NADPH + Tetradecanoyl-CoA (n-C14:0CoA) → CO2 + CoA + H2O + 2 NADP+ + Palmitoyl-CoA (n-C16:0CoA)  (cytosol)
   Genes: Bdiv_012900-t42_1-p1

7. Fatty acyl CoA synthase  n C180CoA (FAS180COA), EC 2.3.1.86
   3 H+ + Malonyl CoA C24H33N7O19P3S + 2 NADPH + Palmitoyl-CoA (n-C16:0CoA) → CO2 + CoA + H2O + 2 NADP+ + Stearoyl-CoA (n-C18:0CoA)  (cytosol)
   Genes: Bdiv_012900-t42_1-p1

Genes: Bdiv_012900-t42_1-p1, Bdiv_034510-t42_1-p1